SRR9220424.asm1 (Gibbons-Lab/2021_microbiome_course_data): Metabolite Repair
Organism: an organism or community that the file does not name
8 reactions and 2 genes.
The model file names no subsystems; reactions are grouped by the subsystem or pathway that their identifiers have in BiGG, VMH, KEGG or MetaCyc, so a group may be only a fragment of its pathway.

reaction | equation | compartment | EC | gene rule | PMID
NADHHR: NADH hydratase | H2O + NADH => (R)-NADHX | cytosol | - | k79_102_9 (can also be spontaneous) | -
NADHXE: NADHX epimerase | Adenosine 5'-(3-{5-[(2S)-5-carbamoyl-2-hydroxy-3,4-dihydropyridin-1-yl]-5-deoxy-?-D-ribofuranosyl} dihydrogen diphosphate) <=> (R)-NADHX | cytosol | - | k79_58_11 | -
NADHHS: NADH hydratase | H2O + NADH => Adenosine 5'-(3-{5-[(2S)-5-carbamoyl-2-hydroxy-3,4-dihydropyridin-1-yl]-5-deoxy-?-D-ribofuranosyl} dihydrogen diphosphate) | cytosol | - | k79_102_9 (can also be spontaneous) | -
NADHXD: NADHX dehydratase | ADP + Adenosine 5'-(3-{5-[(2S)-5-carbamoyl-2-hydroxy-3,4-dihydropyridin-1-yl]-5-deoxy-?-D-ribofuranosyl} dihydrogen diphosphate) => AMP + H+ + NADH + Phosphate | cytosol | - | k79_58_11 | -
NADPHHR: NADPH hydratase | H2O + NADPH => (R)-NADPHX | cytosol | - | k79_102_9 (can also be spontaneous) | -
NADPHXE: NADPHX epimerase | (R)-NADPHX <=> (S)-NADPHX | cytosol | - | k79_58_11 | -
NADPHXD: NADPHX dehydratase | ADP + (S)-NADPHX => AMP + H+ + NADPH + Phosphate | cytosol | - | k79_58_11 | -
NADPHHS: NADPH hydratase | H2O + NADPH => (S)-NADPHX | cytosol | - | k79_102_9 (can also be spontaneous) | -

Genes: k79_102_9, k79_58_11